SRR9220460.asm1 (Gibbons-Lab/2021_microbiome_course_data): Transport of unknown mechanism
Organism: an organism or community that the file does not name
6 reactions.
The model file names no subsystems; reactions are grouped by the subsystem or pathway that their identifiers have in BiGG, VMH, KEGG or MetaCyc, so a group may be only a fragment of its pathway.

1. Acetamide transport, extracellular (ADtr)
   Acetamide [extracellular space] -> Acetamide [cytosol]
   MetaNetX MNXR95496

2. Release of biotin across the basolatral membrane (BTNTe)
   Biotin [cytosol] <-> Biotin [extracellular space]
   Rhea 28458, 28459; MetaNetX MNXR96333

3. D23APt
   2,3-diaminopropionate [extracellular space] -> 2,3-diaminopropionate [cytosol]

4. HAMt
   Hydroxylamine [extracellular space] -> Hydroxylamine [cytosol]

5. IBTOLt
   Isobutanol [cytosol] -> Isobutanol [extracellular space]

6. Thiamine transprot (passive - red blood cell) (THMtrbc)
   Thiamin [extracellular space] <-> Thiamin [cytosol]
   MetaNetX MNXR131128